Organism: Mus musculus
Category: Metabolic
Propagated by homology from PW036702

Description
A triglyceride (TG, triacylglycerol, TAG, or triacylglyceride) is an ester derived from glycerol and three fatty acids. Triglycerides are the main constituents of body fat in humans and other animals, as well as vegetable fat. They are also present in the blood to enable the bidirectional transference of adipose fat and blood glucose from the liver, and are a major component of human skin oils (Wikipedia). De novo biosynthesis of triglycerides is also known as the phosphatidic acid pathway, and it is mainly associated with the liver and adipose tissue. All membrane-localized enzymes are coloured dark green in the image. First, dihydroxyacetone phosphate (or glycerone phosphate) from glycolysis is used by the cytosolic enzyme glycerol-3-phosphate dehydrogenase [NAD(+)] to synthesize sn-glycerol 3-phosphate. Second, the mitochondrial outer membrane enzyme glycerol-3-phosphate acyltransferase esterifies an acyl-group to the sn-1 position of sn-glycerol 3-phosphate to form 1-acyl-sn-glycerol 3-phosphate (lysophosphatidic acid or LPA). The next three steps are localized to the endoplasmic reticulum membrane. The enzyme 1-acyl-sn-glycerol-3-phosphate acyltransferase converts LPA into phosphatidic acid (1,2-diacyl-sn-glycerol 3-phosphate) by esterifying an acyl-group to the sn-2 position of the glycerol backbone. Next, magnesium-dependent phosphatidate phosphatase catalyzes the conversion of phosphatidic acid into diacylglycerol. Last, the enzyme diacylglycerol O-acyltransferase synthesizes triacylglycerol from diacylglycerol and a fatty acyl-CoA.

Reactions
1. NADH + Dihydroxyacetone phosphate + Hydrogen Ion => NAD + Glycerol 3-phosphate; catalyst: Glycerol-3-phosphate dehydrogenase [NAD(+)], cytoplasmic (Gpd1)
2. Heneicosanoyl-CoA + Glycerol 3-phosphate => Coenzyme A + LPA(21:0/0:0); catalyst: Glycerol-3-phosphate acyltransferase 1, mitochondrial (Gpam)
3. Transport: LPA(21:0/0:0) [Mitochondrial Outer Membrane] => LPA(21:0/0:0) [Endoplasmic Reticulum Membrane]
4. Isohexadecanoyl-CoA + LPA(21:0/0:0) => Coenzyme A + PA(21:0/i-16:0); catalyst: 1-acyl-sn-glycerol-3-phosphate acyltransferase beta (Agpat2)
5. Water + PA(21:0/i-16:0) => DG(21:0/i-16:0/0:0) + Phosphate; catalyst: Phosphatidate phosphatase LPIN1 (Lpin1)
6. DG(21:0/i-16:0/0:0) + Isohexadecanoyl-CoA => Coenzyme A + TG(21:0/i-16:0/i-16:0); catalyst: Diacylglycerol O-acyltransferase 1 (Dgat1)

Linked pathways
Glycolysis via Dihydroxyacetone phosphate

Proteins
Diacylglycerol O-acyltransferase 1 (Dgat1, Q9Z2A7); Glycerol-3-phosphate acyltransferase 1, mitochondrial (Gpam, Q61586); Phosphatidate phosphatase LPIN1 (Lpin1, Q91ZP3); 1-acyl-sn-glycerol-3-phosphate acyltransferase beta (Agpat2, Q8K3K7); Glycerol-3-phosphate dehydrogenase [NAD(+)], cytoplasmic (Gpd1, P13707)

Metabolites
Coenzyme A; DG(21:0/i-16:0/0:0); Dihydroxyacetone phosphate; Glycerol 3-phosphate; Heneicosanoyl-CoA; Hydrogen Ion; Isohexadecanoyl-CoA; LPA(21:0/0:0); NAD; NADH; PA(21:0/i-16:0); Phosphate; TG(21:0/i-16:0/i-16:0); Water

References
PMID 8944226

Pathway: De Novo Triacylglycerol Biosynthesis TG(21:0/i-16:0/i-16:0) (SMP0102412, PW103452)